One subsystem of Acinetobacter baumannii AYE_GCF_000069245.1.seed (wupeng1998/PEAR), a genome-scale metabolic model of Acinetobacter baumannii AYE: 10 reactions and 6 genes.
The model file names no subsystems; reactions are grouped by the subsystem or pathway that their identifiers have in BiGG, VMH, KEGG or MetaCyc, so a group may be only a fragment of its pathway.

- S-Adenosyl-L-methionine + Malonyl-acyl-carrierprotein- ⇌ S-Adenosyl-homocysteine + Malonyl-acp-methyl-ester in the cytosol. rxn41452_c0 (EC 2.1.1.197), encoded by WP_000055880.1.
- Malonyl-acyl-carrierprotein- + Malonyl-acp-methyl-ester ⇌ CO2 + ACP + 3-Ketoglutaryl-ACP-methyl-ester in the cytosol. 3-oxo-glutaryl-[acp] methyl ester synthase, encoded by FQU82_RS04475.
- NADPH + H+ + 3-Ketoglutaryl-ACP-methyl-ester ⇌ NADP + 3-Hydroxyglutaryl-ACP-methyl-ester in the cytosol. 3-oxo-glutaryl-[acp] methyl ester reductase (EC 1.1.1.100), encoded by fabG.
- 3-Hydroxyglutaryl-ACP-methyl-ester → H2O + Enoylglutaryl-ACP-methyl-esters in the cytosol. RXN-11477 (EC 4.2.1.59), encoded by fabZ.
- NADPH + H+ + Enoylglutaryl-ACP-methyl-esters ⇌ NADP + Glutaryl-ACP-methyl-esters in the cytosol. RXN-11478 (EC 1.3.1.10), encoded by FQU82_RS03095.
- Malonyl-acyl-carrierprotein- + Glutaryl-ACP-methyl-esters → CO2 + ACP + 3-Ketopimeloyl-ACP-methyl-esters in the cytosol. RXN-11479 (EC 2.3.1.41), encoded by FQU82_RS04475.
- NADPH + H+ + 3-Ketopimeloyl-ACP-methyl-esters ⇌ NADP + 3-hydroxypimeloyl-ACP-methyl-esters in the cytosol. 3-oxo-pimeloyl-[acp] methyl ester reductase (EC 1.1.1.100), encoded by fabG.
- 3-hydroxypimeloyl-ACP-methyl-esters → H2O + Enoylpimeloyl-ACP-methyl-esters in the cytosol. RXN-11481 (EC 4.2.1.59), encoded by fabZ.
- NADPH + H+ + Enoylpimeloyl-ACP-methyl-esters ⇌ NADP + O-[S-(6-methoxycarbonylhexanoyl)pantetheine-4'-phosphoryl]-L-serine(1-) residue in the cytosol. RXN-11482 (EC 1.3.1.10), encoded by FQU82_RS03095.
- 2 S-Adenosyl-L-methionine + L-Cysteine + Dethiobiotin → L-Alanine + 2 L-Methionine + BIOT + 2 5'-Deoxyadenosine in the cytosol. biotin synthase (EC 2.8.1.6), encoded by WP_000175360.1.

Subsystem: biotin biosynthesis I